One subsystem of AGORA2 Gracilibacter sp BRH c7a, a genome-scale metabolic model of Gracilibacter sp BRH c7a, version 2.01: 3 reactions and 3 genes.
Reactions are grouped by the subsystem they have in other AGORA2 strains.

1. D-Fructose 1-Phosphate D-Glyceraldehyde-3-Phosphate-Lyase, EC 4.1.2.13
   D-Fructose 1-phosphate <-> Dihydroxyacetone phosphate + D-Glyceraldehyde  (cytoplasm)
   Genes: Gracilibacter_sp_BRH_c7a.RAST.CDS.2521
   Rhea 30854; KEGG R02568; MetaNetX MNXR99460

2. mannose-1-phosphate guanylyltransferase, EC 2.7.7.13
   GTP + H+ + D-Mannose 1-phosphate -> GDP-alpha-D-mannose(2-) + Diphosphate  (cytoplasm)
   Genes: Gracilibacter_sp_BRH_c7a.RAST.CDS.3430 or Gracilibacter_sp_BRH_c7a.RAST.CDS.4087
   Rhea 15232; KEGG R00885; MetaNetX MNXR101375

3. Phosphomannomutase, EC 5.4.2.8
   D-Mannose 1-phosphate <-> D-Mannose 6-phosphate  (cytoplasm)
   Genes: Gracilibacter_sp_BRH_c7a.RAST.CDS.3430
   Rhea 11143; KEGG R01818; MetaNetX MNXR101729

Genes: Gracilibacter_sp_BRH_c7a.RAST.CDS.2521, Gracilibacter_sp_BRH_c7a.RAST.CDS.3430, Gracilibacter_sp_BRH_c7a.RAST.CDS.4087

Subsystem: Fructose and mannose metabolism